One subsystem of ModelinRefCondition_gmp (SystemsBioinformatics/cbmpy), a genome-scale metabolic model of an organism or community that the file does not name: 3 reactions.
The model file names no subsystems; reactions are grouped by the subsystem or pathway that their identifiers have in BiGG, VMH, KEGG or MetaCyc, so a group may be only a fragment of its pathway.

1. GDP-L-fucose synthase, EC 1.1.1.271
   H+ + NADPH + GDP-4-dehydro-6-deoxy-D-mannose => NADP+ + GDP-L-fucose  (cytosol)

2. D-Fructose 1-phosphate D-glyceraldehyde-3-phosphate-lyase, EC 4.1.2.13
   D-Fructose 1-phosphate <=> D-Glyceraldehyde + Dihydroxyacetone phosphate  (cytosol)

3. mannose-1-phosphate guanylyltransferase, EC 2.7.7.13
   H+ + GTP + D-Mannose 1-phosphate => Diphosphate + GDP-D-mannose  (cytosol)

Subsystem: Fructose and mannose metabolism